One subsystem of Lactobacillus plantarum strain SRCM102022 (Tjmoutinho/Lactobacillus), a genome-scale metabolic model of Lactiplantibacillus plantarum: 10 reactions and 8 genes.
The model file names no subsystems; reactions are grouped by the subsystem or pathway that their identifiers have in BiGG, VMH, KEGG or MetaCyc, so a group may be only a fragment of its pathway.

1. 2-amino-4-hydroxy-6-(D-erythro-1,2,3-trihydroxypropyl)-7,8-dihydropteridine glycolaldehyde-lyase, EC 4.1.2.25
   Dihydroneopterin <=> Glycolaldehyde + 6-hydroxymethyl dihydropterin  (cytosol)
   Genes: 1590_._481_._peg_._2836

2. ATP:2-amino-4-hydroxy-6-hydroxymethyl-7,8-dihydropteridine 6'-pyrophosphotransferase, EC 2.7.6.3
   ATP + 6-hydroxymethyl dihydropterin <=> AMP + H+ + 2-Amino-4-hydroxy-6-hydroxymethyl-7-8-dihydropteridinediphosphate  (cytosol)
   Genes: 1590_._481_._peg_._2835

3. 2-amino-4-hydroxy-6-hydroxymethyl-7,8-dihydropteridine-diphosphate:4-aminobenzoate 2-amino-4-hydroxydihydropteridine-6-methenyltransferase, EC 2.5.1.15
   ABEE + 2-Amino-4-hydroxy-6-hydroxymethyl-7-8-dihydropteridinediphosphate => PPi + H+ + Dihydropteroate  (cytosol)
   Genes: 1590_._481_._peg_._2831 or 1590_._481_._peg_._1724

4. 2-amino-4-hydroxy-6-hydroxymethyl-7,8-dihydropteridine:4-aminobenzoate 2-amino-4-hydroxydihydropteridine-6-methenyltransferase, EC 2.5.1.15
   ABEE + 6-hydroxymethyl dihydropterin <=> H2O + Dihydropteroate  (cytosol)
   Genes: 1590_._481_._peg_._2831 or 1590_._481_._peg_._1724

5. 7,8-dihydropteroate:L-glutamate ligase (ADP-forming), EC 6.3.2.12, 6.3.2.17
   ATP + L-Glutamate + Dihydropteroate => ADP + Phosphate + H+ + Dihydrofolate  (cytosol)
   Genes: (1590_._481_._peg_._2023 or 1590_._481_._peg_._2833) and (1590_._481_._peg_._2023 or 1590_._481_._peg_._2833)

6. GTP 8,9-hydrolase, EC 3.5.4.16
   H2O + GTP => Formamidopyrimidine nucleoside triphosphate  (cytosol)
   Genes: 1590_._481_._peg_._2834 or 1590_._481_._peg_._2859

7. formamidopyrimidine nucleoside triphosphate amidohydrolase, EC 3.5.4.16
   H2O + Formamidopyrimidine nucleoside triphosphate <=> Formate + H+ + 2,5-Diaminopyrimidine nucleoside triphosphate  (cytosol)
   Genes: 1590_._481_._peg_._2834 or 1590_._481_._peg_._2859

8. 2,5-Diaminopyrimidine nucleoside triphosphate mutase, EC 3.5.4.16
   2,5-Diaminopyrimidine nucleoside triphosphate <=> 2,5-Diamino-6-(5'-triphosphoryl-3',4'-trihydroxy-2'-oxopentyl)- amino-4-oxopyrimidine  (cytosol)
   Genes: 1590_._481_._peg_._2834 or 1590_._481_._peg_._2859

9. 2-Amino-4-hydroxy-6-(erythro-1,2,3-trihydroxypropyl) dihydropteridine triphosphate hydrolase, EC 3.5.4.16
   2,5-Diamino-6-(5'-triphosphoryl-3',4'-trihydroxy-2'-oxopentyl)- amino-4-oxopyrimidine => H2O + 7,8-Dihydroneopterin 3'-triphosphate  (cytosol)
   Genes: 1590_._481_._peg_._2834 or 1590_._481_._peg_._2859

10. Tetrahydrofolate:L-glutamate gamma-ligase (ADP-forming), EC 6.3.2.17
   ATP + L-Glutamate + Tetrahydrofolate => ADP + Phosphate + H+ + THF-L-glutamate  (cytosol)
   Genes: (1590_._481_._peg_._2023 or 1590_._481_._peg_._2833) and (1590_._481_._peg_._2023 or 1590_._481_._peg_._2833)

Subsystem: Folate biosynthesis